One subsystem of AGORA2 Clostridiaceae nov ERR1022373, a genome-scale metabolic model of Clostridiaceae nov ERR1022373, version 2.01: 129 reactions and 108 genes.

reaction | equation | compartment | EC | gene rule | PMID
Demand for ATP, Cytosolic | ATP + H2O -> ADP + H+ + phosphate | cytosol | - | - | -
DNA replication | -> DNA replication | cytosol | - | ERR1022373.contigs.RAST.CDS.1277 and ERR1022373.contigs.RAST.CDS.2332 and (ERR1022373.contigs.RAST.CDS.422 or ERR1022373.contigs.RAST.CDS.1773 or ERR1022373.contigs.RAST.CDS.2590 or ERR1022373.contigs.RAST.CDS.628) and ERR1022373.contigs.RAST.CDS.2857 and unknown gene and ERR1022373.contigs.RAST.CDS.57 and ERR1022373.contigs.RAST.CDS.1896 and ERR1022373.contigs.RAST.CDS.1895 and (ERR1022373.contigs.RAST.CDS.2655 or ERR1022373.contigs.RAST.CDS.934) and ERR1022373.contigs.RAST.CDS.2299 and unknown gene and ERR1022373.contigs.RAST.CDS.1278 and (ERR1022373.contigs.RAST.CDS.2871 or ERR1022373.contigs.RAST.CDS.1473) and unknown gene and ERR1022373.contigs.RAST.CDS.609 and ERR1022373.contigs.RAST.CDS.2828 and ERR1022373.contigs.RAST.CDS.608 and ERR1022373.contigs.RAST.CDS.2433 and ERR1022373.contigs.RAST.CDS.677 and ERR1022373.contigs.RAST.CDS.2432 and ERR1022373.contigs.RAST.CDS.604 and ERR1022373.contigs.RAST.CDS.603 and ERR1022373.contigs.RAST.CDS.103 | -
Protein biosynthesis | -> Protein biosynthesis | cytosol | - | ERR1022373.contigs.RAST.CDS.1181 and ERR1022373.contigs.RAST.CDS.1787 and ERR1022373.contigs.RAST.CDS.1159 and ERR1022373.contigs.RAST.CDS.1162 and ERR1022373.contigs.RAST.CDS.288 and ERR1022373.contigs.RAST.CDS.1174 and ERR1022373.contigs.RAST.CDS.610 and ERR1022373.contigs.RAST.CDS.1153 and ERR1022373.contigs.RAST.CDS.632 and ERR1022373.contigs.RAST.CDS.1792 and ERR1022373.contigs.RAST.CDS.1145 and ERR1022373.contigs.RAST.CDS.2331 and ERR1022373.contigs.RAST.CDS.1086 and ERR1022373.contigs.RAST.CDS.1133 and ERR1022373.contigs.RAST.CDS.1160 and ERR1022373.contigs.RAST.CDS.1024 and ERR1022373.contigs.RAST.CDS.1146 and ERR1022373.contigs.RAST.CDS.1101 and ERR1022373.contigs.RAST.CDS.1155 and ERR1022373.contigs.RAST.CDS.320 and ERR1022373.contigs.RAST.CDS.193 and unknown gene and ERR1022373.contigs.RAST.CDS.196 and ERR1022373.contigs.RAST.CDS.192 and ERR1022373.contigs.RAST.CDS.1173 and ERR1022373.contigs.RAST.CDS.1165 and unknown gene and ERR1022373.contigs.RAST.CDS.1164 and ERR1022373.contigs.RAST.CDS.1157 and ERR1022373.contigs.RAST.CDS.2243 and ERR1022373.contigs.RAST.CDS.1788 and unknown gene and ERR1022373.contigs.RAST.CDS.2873 and ERR1022373.contigs.RAST.CDS.82 and ERR1022373.contigs.RAST.CDS.191 and ERR1022373.contigs.RAST.CDS.629 and ERR1022373.contigs.RAST.CDS.2892 and ERR1022373.contigs.RAST.CDS.1171 and ERR1022373.contigs.RAST.CDS.2865 and (ERR1022373.contigs.RAST.CDS.298 or ERR1022373.contigs.RAST.CDS.565) and ERR1022373.contigs.RAST.CDS.1154 and ERR1022373.contigs.RAST.CDS.2851 and ERR1022373.contigs.RAST.CDS.2242 and ERR1022373.contigs.RAST.CDS.1152 and ERR1022373.contigs.RAST.CDS.1345 and ERR1022373.contigs.RAST.CDS.1172 and (ERR1022373.contigs.RAST.CDS.282 or ERR1022373.contigs.RAST.CDS.18) and ERR1022373.contigs.RAST.CDS.25 and ERR1022373.contigs.RAST.CDS.1161 and ERR1022373.contigs.RAST.CDS.3386 and ERR1022373.contigs.RAST.CDS.1149 and ERR1022373.contigs.RAST.CDS.3008 and ERR1022373.contigs.RAST.CDS.1176 and ERR1022373.contigs.RAST.CDS.1151 and ERR1022373.contigs.RAST.CDS.1182 and ERR1022373.contigs.RAST.CDS.1158 and ERR1022373.contigs.RAST.CDS.2132 and ERR1022373.contigs.RAST.CDS.2314 and ERR1022373.contigs.RAST.CDS.1156 and ERR1022373.contigs.RAST.CDS.2861 and unknown genes and ERR1022373.contigs.RAST.CDS.2839 and ERR1022373.contigs.RAST.CDS.3384 and ERR1022373.contigs.RAST.CDS.627 and ERR1022373.contigs.RAST.CDS.1163 and ERR1022373.contigs.RAST.CDS.1271 and unknown gene and ERR1022373.contigs.RAST.CDS.2784 and (ERR1022373.contigs.RAST.CDS.1404 or ERR1022373.contigs.RAST.CDS.986) and ERR1022373.contigs.RAST.CDS.1150 and ERR1022373.contigs.RAST.CDS.197 and ERR1022373.contigs.RAST.CDS.1148 and ERR1022373.contigs.RAST.CDS.1793 and ERR1022373.contigs.RAST.CDS.2830 and ERR1022373.contigs.RAST.CDS.187 and ERR1022373.contigs.RAST.CDS.1147 | -
RNA transcription | -> RNA transcription | cytosol | - | unknown gene and ERR1022373.contigs.RAST.CDS.2854 and ERR1022373.contigs.RAST.CDS.1175 and ERR1022373.contigs.RAST.CDS.2864 and unknown gene and ERR1022373.contigs.RAST.CDS.2298 and ERR1022373.contigs.RAST.CDS.195 and ERR1022373.contigs.RAST.CDS.194 and unknown genes and ERR1022373.contigs.RAST.CDS.1029 and ERR1022373.contigs.RAST.CDS.611 and ERR1022373.contigs.RAST.CDS.2884 | -
Boundary reactions, cytosol, leaves the system: 4-Hydroxy-benzyl alcohol; 5-deoxyribose; Hydroquinone.
Boundary reactions, cytosol, both ways: 4,5-dihydroxy-2,3-pentanedione; Produced biomass; Peptidoglycan polymer (n-1 subunits).
Boundary reactions, extracellular space, both ways: 1,2-Diacyl-sn-glycerol (dioctadecanoyl, n-C18:0); 1,5-Diaminopentane; meso-2,6-Diaminoheptanedioate; 2-Dehydro-3-deoxy-D-gluconate; L-cysteate(1-); Acetate; Acetaldehyde; N-acetyl-D-glucosamine; Adenosylcobalamin; D-alanine; L-alanine; L-alanyl-L-aspartate; L-alanyl-L-glutamine; L-alanyl-L-glutamate; L-alanylglycine; L-alanyl-L-histidine; L-alanyl-L-leucine; L-alanyl-L-threonine; Allantoin; Arbutin; L-arginine; L-aspartate; Biotin; butanesulfonate; calcium(2+); Cob(I)alamin; Cob(II)alamin; Cadmium; cellobiose; L-cysteinylglycine; Chloride; Carbon dioxide; Co2+; chromate; cytosine; Cu2+; Ethanolamine; ethanesulfonate; Ethanol; Fe2+; Fe3+; Ferrichrome; Formate; D-Fructose; D-Galactose; galactitol; D-Glucosamine; glycolaldehyde; D-glucose; L-glutamine; L-glutamate; Glycyl-L-asparagine; Glycyl-L-aspartate; glycine betaine; Glycerol 3-phosphate; Gly-Cys; Glycyl-L-glutamine; Glycyl-L-glutamate; Glycylleucine; Glycyl-L-methionine; Glycylphenylalanine; Glycylproline; Glycyl-L-tyrosine; proton; Water; hexanesulfonate; Hg2+; Hypoxanthine; L-isoleucine; Isethionic acid; potassium; L-leucine; L-lysine; Maltose; Maltohexaose; maltotriose; D-Mannose; D-Methionine; L-methionine; L-methionyl-L-alanine; L-methionine-R-sulfoxide; L-Methionine Sulfoxide; magnesium; Mn2+; D-Mannitol; 3-(n-Morpholino)Propanesulfonic Acid; Menaquinone 7; methanesulfonate; Sodium; Nicotinate; Ammonium; Nitrate; O2; Ornithine; Lead; L-phenylalanine; Protoheme; hydrogenphosphate; L-proline; Putrescine; Riboflavin; Salicin; D-glucitol; L-serine; Siroheme; sulfate; Spermidine; Succinate; Sucrose; sulfoacetate; Taurine; Thiamin; Trehalose; L-tryptophan; L-tyrosine; uracil; L-valine; Xanthine; Zinc.

Subsystem: Exchange/demand reaction